One subsystem of 1817405.5 (emmamglass/ProbioticsAndWomensHealth), a genome-scale metabolic model of Abyssicoccus albus: 8 reactions and 8 genes.
The model file names no subsystems; reactions are grouped by the subsystem or pathway that their identifiers have in BiGG, VMH, KEGG or MetaCyc, so a group may be only a fragment of its pathway.
Gene identifiers with a prefix, such as sbac:BVH56_01350, appear to be sequence matches in KEGG and can belong to other species.

1. ATP:5-fluorodeoxyuridine 5'-phosphotransferase, EC 2.7.1.21
   Floxuridine + ATP <-> 5-Fluorodeoxyuridine monophosphate + ADP + H+  (cytosol)
   Genes: sbac:BVH56_01350

2. 6-Methylthiopurine 5'-Monophosphate Ribonucleotide:Diphosphate Phospho-D-Ribosyltransferase, EC 2.4.2.8
   6-Methylmercaptopurine + PRPP <-> 6-Methylthioinosine-5'-monophosphate + PPi + H+  (cytosol)
   Genes: sbac:BVH56_08440

3. 6-Thioinosine 5'-Monophosphate:Diphosphate Phospho-D-Ribosyltransferase, EC 2.4.2.8
   Mercaptopurine + PRPP <-> 6-Thioinosine 5'-monophosphate + PPi + H+  (cytosol)
   Genes: sbac:BVH56_08440

4. 6-thioinosine 5'-monophosphate:NAD+ oxidoreductase, EC 1.1.1.205
   6-Thioinosine 5'-monophosphate + H2O + NAD <-> 6-Thioxanthine 5'-monophosphate + NADH + H+  (cytosol)
   Genes: cau:Caur_0616 or sbac:BVH56_08795

5. 6-Thioxanthine 5'-Monophosphate:L-Glutamine Amido-Ligase (Amp-Forming), EC 6.3.5.2
   H2O + ATP + L-Glutamine + 6-Thioxanthine 5'-monophosphate <-> 6-Thioguanosine monophosphate + PPi + AMP + L-Glutamate + 3 H+  (cytosol)
   Genes: lsz:JCM16776_0247 or sbac:BVH56_08790

6. 6-Thioguanosine Monophosphate:Diphosphate Phospho-D-Ribosyltransferase, EC 2.4.2.8
   Thioguanine + PRPP <-> PPi + H+ + 6-Thioguanosine monophosphate  (cytosol)
   Genes: sbac:BVH56_08440

7. ATP:5-fluorouridine 5'-phosphotransferase, EC 2.7.1.48
   5-Fluorouridine + ATP <-> 5-Fluorouridine monophosphate + ADP + H+  (cytosol)
   Genes: sbac:BVH56_03370

8. 5'-deoxy-5-fluorocytidine aminohydrolase, EC 3.5.4.5
   5'-Deoxy-5-fluorocytidine + H2O + H+ <-> Doxifluridine + NH3  (cytosol)
   Genes: sbac:BVH56_03540

Genes: cau:Caur_0616, sbac:BVH56_08795, lsz:JCM16776_0247, sbac:BVH56_08790, sbac:BVH56_01350, sbac:BVH56_08440, sbac:BVH56_03370, sbac:BVH56_03540

Subsystem: Drug metabolism - other enzymes